One subsystem of Path2Models BMID000000141566, a genome-scale metabolic model of Mycobacterium tuberculosis RGTB327: 13 reactions and 12 genes.
The model assigns no subsystems; reactions are grouped by the KEGG pathway of their KEGG reaction, so a group may be only a fragment of its pathway. Arrows are two-way because the pipeline did not curate directions.

- CO(2) + D-ribulose 5-phosphate(2-) + NADPH <=> 6-phosphonatooxy-D-gluconate + NADP(+) in the intracellular. 6-phospho-D-gluconate:NADP+ 2-oxidoreductase (decarboxylating) (EC 1.1.1.-, 1.1.1.44), encoded by MRGA327_07010 or MRGA327_11410.
- H(+) + 6-O-phosphono-D-glucono-1,5-lactone + NADPH <=> NADP(+) + beta-D-glucose 6-phosphate(2-) in the intracellular. D-glucose-6-phosphate:NADP+ 1-oxidoreductase (EC 1.1.1.49), encoded by MRGA327_07005 or MRGA327_09055.
- CO(2) + 2-oxoglutarate + NADPH <=> NADP(+) + isocitrate(3-) in the intracellular. Isocitrate:NADP+ oxidoreductase (decarboxylating) (EC 1.1.1.42), encoded by MRGA327_00425 or MRGA327_20585.
- H(+) + glutathione disulfide(2-) + NADPH <=> NADP(+) + 2 glutathione in the intracellular. glutathione:NADP+ oxidoreductase (EC 1.6.4.2, 1.8.1.7), encoded by MRGA327_17500.
- H2O + glutathione <=> L-cysteinylglycine + L-glutamate in the intracellular. glutathione gamma-glutamylaminopeptidase (EC 2.3.2.2, 3.4.11.4, 3.4.19.13), encoded by MRGA327_04815 or MRGA327_14775.
- H(+) + an L-amino acid + glutathione <=> 5-L-glutamyl amino acid + L-cysteinylglycine in the intracellular. glutathione:L-amino-acid 5-glutamyltransferase (EC 2.3.2.2), encoded by MRGA327_04815 or MRGA327_14775.
- H2O + L-cysteinylglycine <=> glycine + L-cysteine zwitterion in the intracellular. L-cysteinylglycine dipeptidase (EC 3.4.11.1, 3.4.11.2, 3.4.11.23, 3.4.13.-, 3.4.13.18, 3.4.13.3), encoded by MRGA327_13655.
- H(+) + L-gamma-glutamyl-L-cysteinate(1-) + ADP + phosphate <=> ATP + L-cysteine zwitterion + L-glutamate in the intracellular. L-glutamate:L-cysteine gamma-ligase (ADP-forming) (EC 6.3.2.2), encoded by MRGA327_22815.
- H2O + R-S-Glutathione <=> H(+) + R-S-Cysteinylglycine + L-glutamate in the intracellular. (5-Glutamyl)-peptide:amino-acid 5-glutamyltransferase (EC 2.3.2.2), encoded by MRGA327_04815 or MRGA327_14775.
- H2O + R-S-Cysteinylglycine <=> S-alkyl-L-cysteine + glycine in the intracellular. R04951 (EC 3.4.11.1, 3.4.11.2, 3.4.11.23, 3.4.13.-), encoded by MRGA327_13655.
- H(+) + 5'-S-methyl-5'-thioadenosine + spermine(4+) <=> spermidine(3+) + S-adenosylmethioninaminium in the intracellular. S-adenosylmethioninamine:spermidine 3-aminopropyltransferase (EC 2.5.1.16, 2.5.1.22), encoded by MRGA327_16015.
- H(+) + spermidine(3+) + 5'-S-methyl-5'-thioadenosine <=> putrescine + S-adenosylmethioninaminium in the intracellular. S-adenosylmethioninamine:putrescine 3-aminopropyltransferase (EC 2.5.1.16), encoded by MRGA327_16015.
- H(+) + 5'-S-methyl-5'-thioadenosine + aminopropylcadaverine <=> S-adenosylmethioninaminium + cadaverine in the intracellular. S-adenosylmethioninamine:cadaverine 3-aminopropyltransferase (EC 2.5.1.16), encoded by MRGA327_16015.

Genes: MRGA327_07010, MRGA327_11410, MRGA327_07005, MRGA327_09055, MRGA327_16015, MRGA327_04815, MRGA327_14775, MRGA327_00425, MRGA327_20585, MRGA327_22815, MRGA327_17500, MRGA327_13655

Subsystem: Glutathione metabolism